Histidine degradation in Homo sapiens
Subsystem of S1SBMLmodel (Benjamin-Reyes-S/MitoCore-curation-workflow), a genome-scale metabolic model of Homo sapiens. It holds 5 reactions and 4 genes.

1. HISD L-Histidine --> Urocanate + Ammonia (HISD), EC 4.3.1.3
   L-Histidine [cytosol] + 0.000118439 prot_pool pseudometabolite for unmeasured proteins [autoPACMEN] => Ammonia [cytosol] + Urocanate [cytosol]
   Genes: HAL

2. URCN Urocanate + H2O --> 4-Imidazolone-5-propanoate (URCN), EC 4.2.1.49
   H2O + Urocanate => 4-Imidazolone-5-propanoate  (cytosol)
   Genes: UROC1

3. IZPN 4-Imidazolone-5-propanoate + H2O --> N-Formimino-L-glutamate (IZPN), EC 3.5.2.7
   H2O + 4-Imidazolone-5-propanoate => H + N-Formimino-L-glutamate  (cytosol)
   Genes: AMDHD1

4. GluForTx 5-Formiminotetrahydrofolate + L-Glutamate --> Tetrahydrofolate + N-Formimino-L-glutamate (GluForTx_TG_forward), EC 2.1.2.5
   H [cytosol] + Tetrahydrofolate [cytosol] + N-Formimino-L-glutamate [cytosol] + 1.7792 prot_pool pseudometabolite for unmeasured proteins [autoPACMEN] => L-Glutamate [cytosol] + 5-Formiminotetrahydrofolate [cytosol]
   Genes: FTCD

5. GluForTx 5-Formiminotetrahydrofolate + L-Glutamate --> Tetrahydrofolate + N-Formimino-L-glutamate (GluForTx_TG_reverse), EC 2.1.2.5
   L-Glutamate [cytosol] + 5-Formiminotetrahydrofolate [cytosol] + 1.7792 prot_pool pseudometabolite for unmeasured proteins [autoPACMEN] => H [cytosol] + Tetrahydrofolate [cytosol] + N-Formimino-L-glutamate [cytosol]
   Genes: FTCD